Microbacterium_sp__Leaf347_SEED_model (roschlec/phdproject): Fatty Acid Degradation
Organism: Microbacterium sp. Leaf347
6 reactions and 19 genes.
The model file names no subsystems; reactions are grouped by the subsystem or pathway that their identifiers have in BiGG, VMH, KEGG or MetaCyc, so a group may be only a fragment of its pathway.

- NAD + (S)-3-Hydroxybutyryl-CoA <-> NADH + H+ + Acetoacetyl-CoA in the cytosol_0. (S)-3-Hydroxybutanoyl-CoA:NAD+ oxidoreductase (EC 1.1.1.211, 1.1.1.35), encoded by ((fig|1736347.4.peg.161 or fig|1736347.4.peg.2360 or fig|1736347.4.peg.2240) and unknown gene) or (fig|1736347.4.peg.2240 or fig|1736347.4.peg.161 or fig|1736347.4.peg.2360).
- 2 Acetyl-CoA <-> CoA + Acetoacetyl-CoA in the cytosol_0. Acetyl-CoA:acetyl-CoA C-acetyltransferase (EC 2.3.1.9), encoded by (fig|1736347.4.peg.780 or fig|1736347.4.peg.160 or fig|1736347.4.peg.2221 or fig|1736347.4.peg.353 or fig|1736347.4.peg.1869 or fig|1736347.4.peg.2451) or (fig|1736347.4.peg.780 or fig|1736347.4.peg.2221 or fig|1736347.4.peg.353 or fig|1736347.4.peg.2451 or fig|1736347.4.peg.1869).
- NAD + 1-Alcohol <-> NADH + H+ + RCHO in the cytosol_0. primary_alcohol:NAD+ oxidoreductase (EC 1.1.1.1, 1.1.1.71), encoded by fig|1736347.4.peg.1330 or fig|1736347.4.peg.2356 or fig|1736347.4.peg.2426 or fig|1736347.4.peg.2534.
- (S)-3-Hydroxybutyryl-CoA <-> (R)-3-Hydroxybutanoyl-CoA in the cytosol_0. (S)-3-Hydroxybutanoyl-CoA 3-epimerase (EC 5.1.2.3), encoded by fig|1736347.4.peg.161 or fig|1736347.4.peg.161.
- (S)-3-Hydroxybutyryl-CoA <-> H2O + Crotonyl-CoA in the cytosol_0. (S)-3-Hydroxybutanoyl-CoA hydro-lyase (EC 4.2.1.-, 4.2.1.17, 4.2.1.55), encoded by fig|1736347.4.peg.350 or fig|1736347.4.peg.2358 or fig|1736347.4.peg.1694 or fig|1736347.4.peg.2239 or fig|1736347.4.peg.161 or fig|1736347.4.peg.2215.
- Crotonyl-CoA + FADH2 -> FAD + H+ + Butyryl-CoA in the cytosol_0. Butanoyl-CoA:oxygen 2-oxidoreductase (EC 1.3.3.6, 1.3.8.1, 1.3.99.-), encoded by fig|1736347.4.peg.1440.

Genes: fig|1736347.4.peg.161, fig|1736347.4.peg.2360, fig|1736347.4.peg.2240, fig|1736347.4.peg.780, fig|1736347.4.peg.160, fig|1736347.4.peg.2221, fig|1736347.4.peg.353, fig|1736347.4.peg.1869, fig|1736347.4.peg.2451, fig|1736347.4.peg.1440, fig|1736347.4.peg.1330, fig|1736347.4.peg.2356, fig|1736347.4.peg.2426, fig|1736347.4.peg.2534, fig|1736347.4.peg.350, fig|1736347.4.peg.2358, fig|1736347.4.peg.1694, fig|1736347.4.peg.2239, fig|1736347.4.peg.2215